Exchange/demand reaction in Bacillus thuringiensis serovar pakistani str T13001
Subsystem of AGORA2 Bacillus thuringiensis serovar pakistani str T13001, a genome-scale metabolic model of Bacillus thuringiensis serovar pakistani str T13001, version 2.01. It holds 179 reactions and 122 genes.

reaction | equation | compartment | EC | gene rule | PMID
Demand for ATP, Cytosolic | ATP + H2O -> ADP + H+ + phosphate | cytosol | - | - | -
DNA replication | -> DNA replication | cytosol | - | (BTHUR0005_RS11080 or BTHUR0005_RS31215 or BTHUR0005_RS07360 or BTHUR0005_RS17715 or BTHUR0005_RS27365) and (BTHUR0005_RS10815 or BTHUR0005_RS26480) and (BTHUR0005_RS18920 or BTHUR0005_RS21960) and BTHUR0005_RS19375 and BTHUR0005_RS20715 and BTHUR0005_RS16655 and BTHUR0005_RS01520 and BTHUR0005_RS17970 and BTHUR0005_RS26400 and BTHUR0005_RS00070 and BTHUR0005_RS00110 and BTHUR0005_RS26380 and BTHUR0005_RS01515 and BTHUR0005_RS26375 and BTHUR0005_RS18150 and BTHUR0005_RS16650 and BTHUR0005_RS20560 and unknown gene and BTHUR0005_RS19385 and unknown gene and BTHUR0005_RS18045 and BTHUR0005_RS22090 and (BTHUR0005_RS12460 or BTHUR0005_RS26395) | -
Protein biosynthesis | -> Protein biosynthesis | cytosol | - | (BTHUR0005_RS10790 or BTHUR0005_RS25870) and BTHUR0005_RS18435 and BTHUR0005_RS00350 and BTHUR0005_RS25710 and BTHUR0005_RS00545 and BTHUR0005_RS00560 and (BTHUR0005_RS10745 or BTHUR0005_RS21115) and BTHUR0005_RS21460 and (BTHUR0005_RS05615 or BTHUR0005_RS15610) and BTHUR0005_RS21010 and BTHUR0005_RS21935 and BTHUR0005_RS22345 and (BTHUR0005_RS11125 or BTHUR0005_RS21945) and BTHUR0005_RS01575 and BTHUR0005_RS00410 and BTHUR0005_RS00550 and BTHUR0005_RS18140 and BTHUR0005_RS26485 and BTHUR0005_RS00595 and BTHUR0005_RS00680 and (BTHUR0005_RS00435 or BTHUR0005_RS20810 or BTHUR0005_RS20425) and BTHUR0005_RS00565 and (BTHUR0005_RS31390 or BTHUR0005_RS01570) and BTHUR0005_RS21865 and BTHUR0005_RS21860 and BTHUR0005_RS00145 and BTHUR0005_RS01565 and BTHUR0005_RS00465 and BTHUR0005_RS00570 and BTHUR0005_RS21870 and BTHUR0005_RS00640 and BTHUR0005_RS26475 and BTHUR0005_RS00585 and BTHUR0005_RS00490 and BTHUR0005_RS00280 and unknown gene and BTHUR0005_RS26500 and BTHUR0005_RS00535 and BTHUR0005_RS21385 and BTHUR0005_RS22935 and unknown gene and BTHUR0005_RS20710 and BTHUR0005_RS21450 and BTHUR0005_RS00575 and BTHUR0005_RS21120 and BTHUR0005_RS00510 and BTHUR0005_RS17940 and BTHUR0005_RS00540 and BTHUR0005_RS00605 and unknown gene and BTHUR0005_RS00515 and (BTHUR0005_RS18295 or BTHUR0005_RS10760) and BTHUR0005_RS00460 and BTHUR0005_RS00600 and BTHUR0005_RS00495 and BTHUR0005_RS20645 and BTHUR0005_RS18025 and BTHUR0005_RS17845 and BTHUR0005_RS00635 and BTHUR0005_RS00610 and BTHUR0005_RS00525 and BTHUR0005_RS18005 and BTHUR0005_RS00030 and BTHUR0005_RS00590 and BTHUR0005_RS00580 and BTHUR0005_RS00555 and BTHUR0005_RS00655 and BTHUR0005_RS18095 and BTHUR0005_RS26405 and BTHUR0005_RS00530 and (BTHUR0005_RS24365 or BTHUR0005_RS22380) and BTHUR0005_RS00520 and BTHUR0005_RS00400 and BTHUR0005_RS21930 and BTHUR0005_RS00645 and BTHUR0005_RS00685 and BTHUR0005_RS00455 | -
RNA transcription | -> RNA transcription | cytosol | - | BTHUR0005_RS18050 and BTHUR0005_RS26320 and BTHUR0005_RS00475 and BTHUR0005_RS00650 and BTHUR0005_RS07495 and BTHUR0005_RS00480 and BTHUR0005_RS20555 and BTHUR0005_RS26325 and BTHUR0005_RS26410 and BTHUR0005_RS18010 and unknown genes and BTHUR0005_RS17885 | -
Boundary reactions, cytosol, leaves the system: 4-Hydroxy-benzyl alcohol; 5-deoxyribose; 5-Methylthio-D-ribose; S-Adenosyl-4-methylthio-2-oxobutanoate; Hydroquinone; Sodium; Biotin; 5-Deoxyadenosine; teichuronic acid (GlcA + GalNac, 45 repeating unit); [ThiS protein].
Boundary reactions, cytosol, both ways: 4,5-dihydroxy-2,3-pentanedione; Produced biomass; Peptidoglycan polymer (n-1 subunits); Sulfur; Thiocarboxy-[ThiS protein].
Boundary reactions, extracellular space, both ways: 1,2-Diacyl-sn-glycerol (dioctadecanoyl, n-C18:0); 2-Hydroxyphenylacetate; 4-Aminobutanoate; 5-Aminosalicylic Acid (Mesalamine); 5-Fluorouracil; 7-Aminoclonazepam; L-cysteate(1-); Tyr-194 of apo-glycogenin protein (primer for glycogen synthesis); Acetate; N-Acetyl-5-Aminosalicylic Acid; Acetoacetate; Acetaldehyde; N-acetyl-D-glucosamine; N-Acetylisoniazid; (R)-Acetoin; Adenosylcobalamin; D-alanine; L-alanine; L-alanyl-L-aspartate; L-alanyl-L-glutamine; L-alanyl-L-glutamate; L-alanylglycine; L-alanyl-L-histidine; L-alanyl-L-leucine; L-alanyl-L-threonine; 7-Amino Nitrozepam; Arbutin; L-arginine; Arsenobetaine; arsenite; arsenate; L-aspartate; (R)-3-hydroxybutyrate; Biotin; Butyrate; butanesulfonate; benzoate; Benzamide; calcium(2+); Cadmium; cellobiose; L-cysteinylglycine; Chloramphenicol; Choline; Citrate; Chloride; Carbon dioxide; Co2+; crotonobetaine; Cu2+; Clonazepam; Gemcitabine; 2,2-Difluorodeoxyuridine; 2-deoxy-D-ribose; ethanesulfonate; Ethanol; 5-Fluorocytosine; Fe2+; Fe3+; Ferrichrome; Formate; D-Fructose; galactitol; D-Glucosamine; gamma-butyrobetaine; glycolaldehyde; D-glucose; D-gluconate; L-glutamine; L-glutamate; Glycine; Glycyl-L-asparagine; Glycyl-L-aspartate; glycine betaine; Glycerol; Glycerol 3-phosphate; Gly-Cys; Glycyl-L-glutamine; Glycyl-L-glutamate; glycogen, structure 2 (glycogenin-1,6-{7[1,4-Glc], 4[1,4-Glc]}); glycogen, structure 4 (glycogenin-1,6-{2[1,4-Glc], [1,4-Glc]}); glycogen, structure 5 (glycogenin-2[1,4-Glc]); Glycylleucine; Glycyl-L-methionine; Glycylphenylalanine; Glycylproline; Glycyl-L-tyrosine; proton; Water; hexanesulfonate; Hg2+; Hypoxanthine; L-isoleucine; Isethionic acid; Isoniazid; potassium; L-lactate; L-leucine; L-lysine; Maltose; Maltohexaose; maltotriose; D-Mannose; methanol; D-Methionine; L-methionine; L-methionyl-L-alanine; L-methionine-R-sulfoxide; L-Methionine Sulfoxide; magnesium; Mn2+; D-Mannitol; Molybdate; 3-(n-Morpholino)Propanesulfonic Acid; Menaquinone 8; methanesulfonate; Sodium; Nicotinate; Nitrosochloramphenicol; Ammonium; NMN; Nitrite; Nitrate; Nitrazepam, Benzalin, Neozepam; O2; Ornithine; oxalate(2-); Lead; L-phenylalanine; Protoheme; hydrogenphosphate; Pimelate; (R)-Pantothenate; Diphosphate; L-proline; Putrescine; R406; R788 (Fostamatinib); D-ribose; Riboflavin; Salicin; D-glucitol; D-serine; L-serine; sulfate; Spermidine; starch, structure 1 (1,6-{7[1,4-Glc], 4[1,4-Glc]}); starch, structure 2 (1,6-{2[1,4-Glc], [1,4-Glc]}); Succinate; Sucrose.
Boundary reactions, extracellular space, both ways: sulfoacetate; Taurine; Thiamin; Trehalose; L-tryptophan; L-tyrosine; uracil; L-valine; Xanthine; Zinc.

Genes: BTHUR0005_RS11080, BTHUR0005_RS31215, BTHUR0005_RS07360, BTHUR0005_RS17715, BTHUR0005_RS27365, BTHUR0005_RS10815, BTHUR0005_RS26480, BTHUR0005_RS18920, BTHUR0005_RS21960, BTHUR0005_RS19375, BTHUR0005_RS20715, BTHUR0005_RS16655, BTHUR0005_RS01520, BTHUR0005_RS17970, BTHUR0005_RS26400, BTHUR0005_RS00070, BTHUR0005_RS00110, BTHUR0005_RS26380, BTHUR0005_RS01515, BTHUR0005_RS26375, BTHUR0005_RS18150, BTHUR0005_RS16650, BTHUR0005_RS20560, BTHUR0005_RS19385, BTHUR0005_RS18045, BTHUR0005_RS22090, BTHUR0005_RS12460, BTHUR0005_RS26395, BTHUR0005_RS10790, BTHUR0005_RS25870, BTHUR0005_RS18435, BTHUR0005_RS00350, BTHUR0005_RS25710, BTHUR0005_RS00545, BTHUR0005_RS00560, BTHUR0005_RS10745, BTHUR0005_RS21115, BTHUR0005_RS21460, BTHUR0005_RS05615, BTHUR0005_RS15610, BTHUR0005_RS21010, BTHUR0005_RS21935, BTHUR0005_RS22345, BTHUR0005_RS11125, BTHUR0005_RS21945, BTHUR0005_RS01575, BTHUR0005_RS00410, BTHUR0005_RS00550, BTHUR0005_RS18140, BTHUR0005_RS26485, BTHUR0005_RS00595, BTHUR0005_RS00680, BTHUR0005_RS00435, BTHUR0005_RS20810, BTHUR0005_RS20425, BTHUR0005_RS00565, BTHUR0005_RS31390, BTHUR0005_RS01570, BTHUR0005_RS21865, BTHUR0005_RS21860, BTHUR0005_RS00145, BTHUR0005_RS01565, BTHUR0005_RS00465, BTHUR0005_RS00570, BTHUR0005_RS21870, BTHUR0005_RS00640, BTHUR0005_RS26475, BTHUR0005_RS00585, BTHUR0005_RS00490, BTHUR0005_RS00280, BTHUR0005_RS26500, BTHUR0005_RS00535, BTHUR0005_RS21385, BTHUR0005_RS22935, BTHUR0005_RS20710, BTHUR0005_RS21450, BTHUR0005_RS00575, BTHUR0005_RS21120, BTHUR0005_RS00510, BTHUR0005_RS17940, BTHUR0005_RS00540, BTHUR0005_RS00605, BTHUR0005_RS00515, BTHUR0005_RS18295, BTHUR0005_RS10760, BTHUR0005_RS00460, BTHUR0005_RS00600, BTHUR0005_RS00495, BTHUR0005_RS20645, BTHUR0005_RS18025, BTHUR0005_RS17845, BTHUR0005_RS00635, BTHUR0005_RS00610, BTHUR0005_RS00525, BTHUR0005_RS18005, BTHUR0005_RS00030, BTHUR0005_RS00590, BTHUR0005_RS00580, BTHUR0005_RS00555, BTHUR0005_RS00655, BTHUR0005_RS18095, BTHUR0005_RS26405, BTHUR0005_RS00530, BTHUR0005_RS24365, BTHUR0005_RS22380, BTHUR0005_RS00520, BTHUR0005_RS00400, BTHUR0005_RS21930, BTHUR0005_RS00645, BTHUR0005_RS00685, BTHUR0005_RS00455, BTHUR0005_RS18050, BTHUR0005_RS26320, BTHUR0005_RS00475, BTHUR0005_RS00650, BTHUR0005_RS07495, BTHUR0005_RS00480, BTHUR0005_RS20555, BTHUR0005_RS26325, BTHUR0005_RS26410, BTHUR0005_RS18010, BTHUR0005_RS17885